SRR9220259.asm1 (Gibbons-Lab/2021_microbiome_course_data): Membrane bioenergetics
Organism: an organism or community that the file does not name
5 reactions and 16 genes.
The model file names no subsystems; reactions are grouped by the subsystem or pathway that their identifiers have in BiGG, VMH, KEGG or MetaCyc, so a group may be only a fragment of its pathway.

reaction | equation | compartment | EC | gene rule | PMID
CYTB_B2: Menaquinol oxidase  71 protons | 2 H+ [cytosol] + Menaquinol 7 [cytosol] + 0.5 O2 [cytosol] -> H2O [cytosol] + 2 H+ [extracellular space] + Menaquinone 7 [cytosol] | several | - | (k141_190_142 and k141_190_143) or (k141_249_13 and k141_249_14) or (k141_190_142 and k141_195_148 and k141_228_15 and k141_228_16) | -
CYTB_B3: Menauinol oxidase  72 protons | 4 H+ [cytosol] + Menaquinol 7 [cytosol] + 0.5 O2 [cytosol] -> H2O [cytosol] + 4 H+ [extracellular space] + Menaquinone 7 [cytosol] | several | - | k141_249_12 and k141_249_13 and k141_249_14 | -
FMNRy: FMN reductase  NADPH dependent | FMN C17H19N4O9P + H+ + NADPH -> Flavin mononucleotide reduced C17H21N4O9P + NADP+ | cytosol | - | k141_190_26 | -
HEMEOS_1: Heme O synthase | Farnesyl diphosphate + H2O + Protoheme -> Heme O C49H56FeN4O5 + Diphosphate | cytosol | 2.5.1.- | k141_249_16 | -
NTR3B: Nitrate reductase | 2 H+ [cytosol] + Menaquinol 7 [cytosol] + Nitrate [cytosol] -> H2O [cytosol] + 2 H+ [extracellular space] + Menaquinone 7 [cytosol] + Nitrite [cytosol] | several | - | k141_124_28 or (k141_124_28 and k141_87_1) or (k141_56_10 and k141_56_11 and k141_56_8) or (k141_56_10 and k141_56_11 and k141_56_9) | -

Genes: k141_190_142, k141_190_143, k141_249_13, k141_249_14, k141_195_148, k141_228_15, k141_228_16, k141_249_12, k141_190_26, k141_249_16, k141_124_28, k141_87_1, k141_56_10, k141_56_11, k141_56_8, k141_56_9